One subsystem of AGORA2 Clostridium culturomicsense CL 6, a genome-scale metabolic model of Clostridium culturomicsense CL 6, version 2.01: 7 reactions and 5 genes.

- H2O + O-Phospho-4-hydroxy-L-threonine -> 4-Hydroxy-L-threonine + phosphate in the cytosol. 4-Hydroxy-L-threonine synthase (EC 4.2.3.1), encoded by Clostridium_culturomicsense_CL_6.RAST.CDS.3575.
- D-Erythrose 4-phosphate + H2O + NAD+ <-> 4-Phospho-D-erythronate + 2 H+ + NADH in the cytosol. Erythrose 4-phosphate dehydrogenase (EC 1.2.1.72), encoded by Clostridium_culturomicsense_CL_6.RAST.CDS.2157 or Clostridium_culturomicsense_CL_6.RAST.CDS.2045.
- NAD+ + O-Phospho-4-hydroxy-L-threonine <-> 2-Amino-3-oxo-4-phosphonooxybutyrate + H+ + NADH in the cytosol. NAD-dependent threonine 4-phosphate dehydrogenase (EC 1.1.1.262), encoded by Clostridium_culturomicsense_CL_6.RAST.CDS.845.
- Glyceraldehyde 3-phosphate + L-glutamine + D-ribulose 5-phosphate(2-) -> L-glutamate + 3 H2O + H+ + phosphate + Pyridoxal 5-phosphate in the cytosol. Pyridoxine biosynthesis glutamine amidotransferase (EC 2.4.2.-), no gene assigned.
- ATP + Pyridoxamine -> ADP + H+ + Pyridoxamine 5-phosphate in the cytosol. Pyridoxamine Kinase (EC 2.7.1.35), encoded by Clostridium_culturomicsense_CL_6.RAST.CDS.2566.
- ATP + Pyridoxal -> ADP + H+ + Pyridoxal 5-phosphate in the cytosol. Pyridoxal Kinase (EC 2.7.1.35), encoded by Clostridium_culturomicsense_CL_6.RAST.CDS.2566.
- ATP + Pyridoxine -> ADP + H+ + Pyridoxine 5-phosphate in the cytosol. Pyridoxine Kinase (EC 2.7.1.35), encoded by Clostridium_culturomicsense_CL_6.RAST.CDS.2566.

Genes: Clostridium_culturomicsense_CL_6.RAST.CDS.3575, Clostridium_culturomicsense_CL_6.RAST.CDS.2157, Clostridium_culturomicsense_CL_6.RAST.CDS.2045, Clostridium_culturomicsense_CL_6.RAST.CDS.845, Clostridium_culturomicsense_CL_6.RAST.CDS.2566

Subsystem: Vitamin B6 metabolism